Cardiolipin Biosynthesis CL(i-14:0/i-17:0/i-16:0/18:2(9Z,11Z)) (SMP0063408, PW064367)

Organism: Homo sapiens
Category: Disease

Summary
Cardiolipin (CL) is an important component of the inner mitochondrial membrane where it constitutes about 20% of the total lipid composition. It is essential for the optimal function of numerous enzymes that are involved in mitochondrial energy metabolism. (Wikipedia) Cardiolipin biosynthesis occurs mainly in the mitochondria, but there also exists an alternative synthesis route for CDP-diacylglycerol that takes place in the endoplasmic reticulum. This second route may supplement this pathway. All membrane-localized enzymes are coloured dark green in the image. First, dihydroxyacetone phosphate (or glycerone phosphate) from glycolysis is used by the cytosolic enzyme glycerol-3-phosphate dehydrogenase [NAD(+)] to synthesize sn-glycerol 3-phosphate. Second, the mitochondrial outer membrane enzyme glycerol-3-phosphate acyltransferase esterifies an acyl-group to the sn-1 position of sn-glycerol 3-phosphate to form 1-acyl-sn-glycerol 3-phosphate (lysophosphatidic acid or LPA). Third, the enzyme 1-acyl-sn-glycerol-3-phosphate acyltransferase converts LPA into phosphatidic acid (PA or 1,2-diacyl-sn-glycerol 3-phosphate) by esterifying an acyl-group to the sn-2 position of the glycerol backbone. PA is then transferred to the inner mitochondrial membrane to continue cardiolipin synthesis. Fourth, magnesium-dependent phosphatidate cytidylyltransferase catalyzes the conversion of PA into CDP-diacylglycerol. Fifth, CDP-diacylglycerol--glycerol-3-phosphate 3-phosphatidyltransferase synthesizes phosphatidylglycerophosphate (PGP). Sixth, phosphatidylglycerophosphatase and protein-tyrosine phosphatase dephosphorylates PGP to form phosphatidylglycerol (PG). Last, cardiolipin synthase catalyzes the synthesis of cardiolipin by transferring a phosphatidyl group from a second CDP-diacylglycerol to PG. It requires a divalent metal cation cofactor. Newly synthesized cardiolipins undergo remodeling, a process carried out by the enzyme tafazzin. A mutated tafazzin gene disrupts this post-synthetic remodeling and causes Barth syndrome (BTHS), an X-linked human disease (PMID: 16973164). BTHS patients seem to lack acyl specificity and consequently, many potential cardiolipin species can exist (PMID: 16226238).

Proteins
Phosphatidate cytidylyltransferase 2 (CDS2, O95674); Cardiolipin synthase (CRLS1, Q9UJA2); CDP-diacylglycerol--glycerol-3-phosphate 3-phosphatidyltransferase, mitochondrial (PGS1, Q32NB8); Glycerol-3-phosphate acyltransferase 1, mitochondrial (GPAM, Q9HCL2); Glycerol-3-phosphate dehydrogenase [NAD(+)], cytoplasmic (GPD1, P21695); Phosphatidylglycerophosphatase and protein-tyrosine phosphatase 1 (PTPMT1, Q8WUK0); 1-acyl-sn-glycerol-3-phosphate acyltransferase epsilon (AGPAT5, Q9NUQ2)

Metabolites
CDP-DG(i-14:0/i-17:0); CDP-DG(i-16:0/18:2(9Z,11Z)); CL(i-14:0/i-17:0/i-16:0/18:2(9Z,11Z)); Coenzyme A; Cytidine monophosphate; Cytidine triphosphate; Dihydroxyacetone phosphate; Glycerol 3-phosphate; Hydrogen Ion; Isoheptadecanoyl-CoA; Isotetradecanoyl-CoA; LPA(i-14:0/0:0); NAD; NADH; PA(i-14:0/i-17:0); PG(i-14:0/i-17:0); PGP(i-14:0/i-17:0); Phosphate; Pyrophosphate; Water

Steps
1. NADH + Dihydroxyacetone phosphate + Hydrogen Ion => NAD + Glycerol 3-phosphate; enzyme: Glycerol-3-phosphate dehydrogenase [NAD(+)], cytoplasmic (GPD1)
2. Isotetradecanoyl-CoA + Glycerol 3-phosphate => Coenzyme A + LPA(i-14:0/0:0); enzyme: Glycerol-3-phosphate acyltransferase 1, mitochondrial (GPAM)
3. LPA(i-14:0/0:0) + Isoheptadecanoyl-CoA => Coenzyme A + PA(i-14:0/i-17:0); enzyme: 1-acyl-sn-glycerol-3-phosphate acyltransferase epsilon (AGPAT5)
4. Cytidine triphosphate + PA(i-14:0/i-17:0) => CDP-DG(i-14:0/i-17:0) + Pyrophosphate; enzyme: Phosphatidate cytidylyltransferase 2 (CDS2); EC 2.7.7.41
5. CDP-DG(i-14:0/i-17:0) + Glycerol 3-phosphate => Cytidine monophosphate + PGP(i-14:0/i-17:0); enzyme: CDP-diacylglycerol--glycerol-3-phosphate 3-phosphatidyltransferase, mitochondrial (PGS1); EC 2.7.8.5
6. PGP(i-14:0/i-17:0) + Water => PG(i-14:0/i-17:0) + Phosphate; enzyme: Phosphatidylglycerophosphatase and protein-tyrosine phosphatase 1 (PTPMT1)
7. CDP-DG(i-16:0/18:2(9Z,11Z)) + PG(i-14:0/i-17:0) => Cytidine monophosphate + CL(i-14:0/i-17:0/i-16:0/18:2(9Z,11Z)); enzyme: Cardiolipin synthase (CRLS1)

Linked pathways
Glycolysis via Dihydroxyacetone phosphate

References
PMID 16678169, PMID 21173190, PMID 22409430, PMID 18238778, PMID 16460752, PMID 24549054, PMID 7772607, PMID 14702039, PMID 17974005